Amino sugar and nucleotide sugar metabolism in Nocardia niigatensis NBRC 100131
Subsystem of 1206733.4 (emmamglass/ProbioticsAndWomensHealth), a genome-scale metabolic model of Nocardia niigatensis NBRC 100131. It holds 11 reactions and 18 genes.
The model file names no subsystems; reactions are grouped by the subsystem or pathway that their identifiers have in BiGG, VMH, KEGG or MetaCyc, so a group may be only a fragment of its pathway.
The model names genes by KEGG entries, such as nfa:NFA_19830. These are probably homologs, not this organism's own genes.

1. Udp-4-Deoxy-4-Formamido-L-Arabinose:Undecaprenyl-Phosphate 4-Deoxy-4-Formamido-L-Arabinosyltransferase, EC 2.4.2.-, 2.7.8.30
   UDP-L-Ara4FN + H+ + Undecaprenylphosphate ⇌ Undecaprenyl phosphate alpha-L-Ara4FN + UDP  (cytosol)
   Genes: nfa:NFA_19830

2. Protein-N(pai)-phosphohistidine:sugar N(pai)-phosphotransferase, EC 2.7.1.69
   N-Acetylmuramate + Protein N-pros-phosphohistidine ⇌ 2-acetamido-3-O-[(1R)-1-carboxylatoethyl]-2-deoxy-6-O-phosphonato-beta-D-glucopyranose + Protein histidine  (cytosol)
   Genes: nsr:NS506_04217

3. Protein-N(pai)-phosphohistidine:sugar N(pai)-phosphotransferase, EC 2.7.1.69
   N-Acetyl-beta-D-glucosamine + Protein N-pros-phosphohistidine ⇌ N-Acetyl-D-glucosamine 6-phosphate + Protein histidine  (cytosol)
   Genes: nod:FOH10_16735 or nod:FOH10_16740

4. N-Acetyl-D-glucosamine-6-phosphate amidohydrolase, EC 3.5.1.25
   N-Acetyl-D-glucosamine 6-phosphate + H2O ⇌ Acetate + D-Glucosamine phosphate  (cytosol)
   Genes: ntp:CRH09_37330 or nsr:NS506_04222 or phw:G7075_16130 or sth:STH1280

5. D-Glucosamine-6-Phosphate Aminohydrolase (Ketol Isomerizing), EC 3.5.99.6
   D-Glucosamine phosphate + H2O ⇌ NH3 + 6-O-phosphonato-beta-D-fructofuranose  (cytosol)
   Genes: nsr:NS506_04223

6. Phosphoglucosamine Mutase, EC 5.4.2.10
   D-Glucosamine phosphate ⇌ D-Glucosamine1-phosphate  (cytosol)
   Genes: nsr:NS506_07465

7. Phosphoenolpyruvate:Udp-N-Acetyl-D-Glucosamine 1-Carboxyvinyl-Transferase, EC 2.5.1.7
   UDP-N-acetylglucosamine + Phosphoenolpyruvate → UDP-N-acetylglucosamine enolpyruvate + Phosphate  (cytosol)
   Genes: nsr:NS506_07189 or brx:BH708_04515 or mgg:MPLG2_1034

8. UDP-N-acetylmuramate:NADP+ oxidoreductase, EC 1.1.1.158, 1.3.1.98
   UDP-MurNAc + NAD ⇌ NADH + H+ + UDP-N-acetylglucosamine enolpyruvate  (cytosol)

9. rxn07474, EC 2.6.1.87, 2.6.1.92
   UDP-L-Ara4O + L-Glutamate ⇌ UDP-L-Ara4N + 2-Oxoglutarate  (cytosol)
   Genes: pdr:H681_05050 or dol:Dole_2465

10. chitobiose N-acetylglucosaminohydrolase, EC 3.2.1.52
   Chitobiose + H2O ⇌ 2 N-Acetyl-beta-D-glucosamine  (cytosol)
   Genes: aak:AA2016_0161 or nsr:NS506_01546 or rmr:Rmar_0925

11. UDP-N-acetyl-D-glucosamine 2-epimerase, EC 5.1.3.14
   UDP-N-acetylglucosamine ⇌ UDP-N-acetyl-D-mannosamine  (cytosol)